Transport, Outer Membrane in an organism or community that the file does not name
Subsystem of F3M07_ (sirno/niche_expansion_data), a genome-scale metabolic model of an organism or community that the file does not name. It holds 21 reactions and 17 genes.
The model file names no subsystems; reactions are grouped by the subsystem or pathway that their identifiers have in BiGG, VMH, KEGG or MetaCyc, so a group may be only a fragment of its pathway.

1. 3-methylbutanoic acid transport via diffusion (extracellular to periplasm)
   3-Methylbutanoic acid [extracellular space] ⇌ 3-Methylbutanoic acid [periplasm]
   Genes: SEED_fig_6666666_304735_peg_2545 or SEED_fig_6666666_304735_peg_2639

2. Arsenate transporter (extracellular to periplasm)
   Arsenate [extracellular space] ⇌ Arsenate [periplasm]
   Genes: SEED_fig_6666666_304735_peg_2545 or SEED_fig_6666666_304735_peg_2639

3. Chloramphenicol transport via TolC system
   Chloramphenicol [periplasm] + H+ [periplasm] → H+ [cytosol] + Chloramphenicol [extracellular space]
   Genes: (SEED_fig_6666666_304735_peg_2581 and SEED_fig_6666666_304735_peg_469) or (SEED_fig_6666666_304735_peg_2582 and SEED_fig_6666666_304735_peg_469) or (SEED_fig_6666666_304735_peg_2581 and SEED_fig_6666666_304735_peg_2582 and SEED_fig_6666666_304735_peg_469)

4. Cromate transport via diffusion (extracellular to periplasm)
   Chromate [extracellular space] ⇌ Chromate [periplasm]
   Genes: SEED_fig_6666666_304735_peg_2545 or SEED_fig_6666666_304735_peg_2639

5. Doxorubicin transport via TolC system
   Doxorubicin [periplasm] + H+ [periplasm] → H+ [cytosol] + Doxorubicin [extracellular space]
   Genes: (SEED_fig_6666666_304735_peg_2581 and SEED_fig_6666666_304735_peg_469) or (SEED_fig_6666666_304735_peg_2582 and SEED_fig_6666666_304735_peg_469) or (SEED_fig_6666666_304735_peg_2581 and SEED_fig_6666666_304735_peg_2582 and SEED_fig_6666666_304735_peg_469)

6. Ferric-dicitrate transport via ton system (extracellular)
   Fe(III)dicitrate [extracellular space] + H+ [periplasm] → H+ [cytosol] + Fe(III)dicitrate [periplasm]
   Genes: (SEED_fig_6666666_304735_peg_1341 and SEED_fig_6666666_304735_peg_2519) or (SEED_fig_6666666_304735_peg_1341 and SEED_fig_6666666_304735_peg_2518 and SEED_fig_6666666_304735_peg_2519) or (SEED_fig_6666666_304735_peg_1281 and SEED_fig_6666666_304735_peg_1338 and SEED_fig_6666666_304735_peg_1341 and SEED_fig_6666666_304735_peg_2767)

7. Fe-enterobactin transport via ton system (extracellular)
   Fe-enterobactin [extracellular space] + H+ [periplasm] → H+ [cytosol] + Fe-enterobactin [periplasm]
   Genes: (SEED_fig_6666666_304735_peg_1341 and SEED_fig_6666666_304735_peg_2519) or (SEED_fig_6666666_304735_peg_1338 and SEED_fig_6666666_304735_peg_1341 and SEED_fig_6666666_304735_peg_2767) or (SEED_fig_6666666_304735_peg_1341 and SEED_fig_6666666_304735_peg_2519 and SEED_fig_6666666_304735_peg_3249) or (SEED_fig_6666666_304735_peg_1066 and SEED_fig_6666666_304735_peg_1341 and SEED_fig_6666666_304735_peg_2518 and SEED_fig_6666666_304735_peg_2519) or (SEED_fig_6666666_304735_peg_1341 and SEED_fig_6666666_304735_peg_2518 and SEED_fig_6666666_304735_peg_2519 and SEED_fig_6666666_304735_peg_3249) or (SEED_fig_6666666_304735_peg_1341 and SEED_fig_6666666_304735_peg_2518 and SEED_fig_6666666_304735_peg_2519 and SEED_fig_6666666_304735_peg_536)

8. Fusidic acid transport via TolC system
   Fusidic acid [periplasm] + H+ [periplasm] → H+ [cytosol] + Fusidic acid [extracellular space]
   Genes: (SEED_fig_6666666_304735_peg_2581 and SEED_fig_6666666_304735_peg_469) or (SEED_fig_6666666_304735_peg_2582 and SEED_fig_6666666_304735_peg_469) or (SEED_fig_6666666_304735_peg_2581 and SEED_fig_6666666_304735_peg_2582 and SEED_fig_6666666_304735_peg_469)

9. Guanine transport via diffusion (extracellular to periplasm)
   Guanine [extracellular space] ⇌ Guanine [periplasm]
   Genes: SEED_fig_6666666_304735_peg_2545 or SEED_fig_6666666_304735_peg_2639

10. Bicarbonate transport via diffusion (extracellular to periplasm)
   Bicarbonate [extracellular space] ⇌ Bicarbonate [periplasm]

11. 4-hydroxyphenylacetate transport via diffusion (extracellular to periplasm)
   4-Hydroxyphenylacetate [extracellular space] ⇌ 4-Hydroxyphenylacetate [periplasm]
   Genes: SEED_fig_6666666_304735_peg_70

12. Minocycline transport via TolC system
   H+ [periplasm] + Minocycline [periplasm] → H+ [cytosol] + Minocycline [extracellular space]
   Genes: (SEED_fig_6666666_304735_peg_2581 and SEED_fig_6666666_304735_peg_469) or (SEED_fig_6666666_304735_peg_2582 and SEED_fig_6666666_304735_peg_469) or (SEED_fig_6666666_304735_peg_2581 and SEED_fig_6666666_304735_peg_2582 and SEED_fig_6666666_304735_peg_469)

13. Oxalate:Formate antiporter (extracellular to periplasm)
   Oxalate [extracellular space] ⇌ Oxalate [periplasm]
   Genes: SEED_fig_6666666_304735_peg_2545 or SEED_fig_6666666_304735_peg_2639

14. Protoheme transport irreversible out via diffusion (periplasm to extracellular)
   Protoheme [periplasm] → Protoheme [extracellular space]

15. Salmochelin S4 Fe III transport via ton system extracellular
   H+ [periplasm] + Salmochelin-S4-Fe-III [extracellular space] → H+ [cytosol] + Salmochelin-S4-Fe-III [periplasm]
   Genes: SEED_fig_6666666_304735_peg_536 or (SEED_fig_6666666_304735_peg_1108 and SEED_fig_6666666_304735_peg_1341 and SEED_fig_6666666_304735_peg_2519) or (SEED_fig_6666666_304735_peg_1341 and SEED_fig_6666666_304735_peg_2518 and SEED_fig_6666666_304735_peg_2519) or (SEED_fig_6666666_304735_peg_1341 and SEED_fig_6666666_304735_peg_2519 and SEED_fig_6666666_304735_peg_3249) or (SEED_fig_6666666_304735_peg_1005 and SEED_fig_6666666_304735_peg_1341 and SEED_fig_6666666_304735_peg_2518 and SEED_fig_6666666_304735_peg_2519) or (SEED_fig_6666666_304735_peg_1066 and SEED_fig_6666666_304735_peg_1341 and SEED_fig_6666666_304735_peg_2518 and SEED_fig_6666666_304735_peg_2519) or (SEED_fig_6666666_304735_peg_1108 and SEED_fig_6666666_304735_peg_1341 and SEED_fig_6666666_304735_peg_2518 and SEED_fig_6666666_304735_peg_2519) or (SEED_fig_6666666_304735_peg_1341 and SEED_fig_6666666_304735_peg_2518 and SEED_fig_6666666_304735_peg_2519 and SEED_fig_6666666_304735_peg_3249) or (SEED_fig_6666666_304735_peg_1341 and SEED_fig_6666666_304735_peg_2518 and SEED_fig_6666666_304735_peg_2519 and SEED_fig_6666666_304735_peg_536)

16. Toluene  outer membrane porin transport
   Toluene [extracellular space] ⇌ Toluene [periplasm]
   Genes: SEED_fig_6666666_304735_peg_2545 or SEED_fig_6666666_304735_peg_2639

17. Tetracycline transport via TolC system
   H+ [periplasm] + Tetracycline [periplasm] → H+ [cytosol] + Tetracycline [extracellular space]
   Genes: (SEED_fig_6666666_304735_peg_2581 and SEED_fig_6666666_304735_peg_469) or (SEED_fig_6666666_304735_peg_2582 and SEED_fig_6666666_304735_peg_469) or (SEED_fig_6666666_304735_peg_2581 and SEED_fig_6666666_304735_peg_2582 and SEED_fig_6666666_304735_peg_469)

18. Novobiocin transport via diffusion (extracellular to periplasm)
   Novobiocin [extracellular space] ⇌ Novobiocin [periplasm]
   Genes: none (spontaneous)

19. Novobiocin transport via TolC system
   H+ [periplasm] + Novobiocin [periplasm] → H+ [cytosol] + Novobiocin [extracellular space]
   Genes: (SEED_fig_6666666_304735_peg_2581 and SEED_fig_6666666_304735_peg_469) or (SEED_fig_6666666_304735_peg_2582 and SEED_fig_6666666_304735_peg_469) or (SEED_fig_6666666_304735_peg_2581 and SEED_fig_6666666_304735_peg_2582 and SEED_fig_6666666_304735_peg_469)

20. Rifampin transport via diffusion (extracellular to periplasm)
   Rifampin [extracellular space] ⇌ Rifampin [periplasm]
   Genes: none (spontaneous)

21. Rifampin transport via TolC system
   H+ [periplasm] + Rifampin [periplasm] → H+ [cytosol] + Rifampin [extracellular space]
   Genes: (SEED_fig_6666666_304735_peg_2581 and SEED_fig_6666666_304735_peg_469) or (SEED_fig_6666666_304735_peg_2582 and SEED_fig_6666666_304735_peg_469) or (SEED_fig_6666666_304735_peg_2581 and SEED_fig_6666666_304735_peg_2582 and SEED_fig_6666666_304735_peg_469)